Pathway: Aminoacyl-tRNA biosynthesis - Escherichia coli O104:H4 2009EL-2071 (EAEC)
KEGG pathway eso00970
Organism: Escherichia coli O104:H4 2009EL-2071 (EAEC) (Prokaryotes > Bacteria > Enterobacteria > Escherichia)
Projected from a reference pathway through KEGG orthologs, so not all of it need apply to this organism.
Class: Genetic Information Processing > Translation

[Reactions]
  L-Tyrosine => L-Tyrosyl-tRNA(Tyr). ATP + L-Tyrosine + tRNA(Tyr) <=> AMP + Diphosphate + L-Tyrosyl-tRNA(Tyr) (R02918, EC 6.1.1.1). Catalysed by tyrosyl-tRNA synthetase: O3O_13590.
  L-Alanine => L-Alanyl-tRNA. ATP + L-Alanine + tRNA(Ala) <=> AMP + Diphosphate + L-Alanyl-tRNA (R03038, EC 6.1.1.7). Catalysed by alanyl-tRNA synthetase: alaS (O3O_19550).
  L-Arginine => L-Arginyl-tRNA(Arg). ATP + L-Arginine + tRNA(Arg) <=> AMP + Diphosphate + L-Arginyl-tRNA(Arg) (R03646, EC 6.1.1.19). Catalysed by arginyl-tRNA synthetase: argS (O3O_15405).
  L-Asparagine => L-Asparaginyl-tRNA(Asn). ATP + L-Asparagine + tRNA(Asn) <=> AMP + Diphosphate + L-Asparaginyl-tRNA(Asn) (R03648, EC 6.1.1.22). Catalysed by asparaginyl-tRNA synthetase: asnC (O3O_08605).
  L-Cysteine => L-Cysteinyl-tRNA(Cys). ATP + L-Cysteine + tRNA(Cys) <=> AMP + Diphosphate + L-Cysteinyl-tRNA(Cys) (R03650, EC 6.1.1.16). Catalysed by cysteinyl-tRNA synthetase: cysS (O3O_06425).
  L-Glutamine => Glutaminyl-tRNA. ATP + L-Glutamine + tRNA(Gln) <=> AMP + Diphosphate + Glutaminyl-tRNA (R03652, EC 6.1.1.18). Catalysed by glutaminyl-tRNA synthetase: O3O_07055.
  Glycine => Glycyl-tRNA(Gly). ATP + Glycine + tRNA(Gly) <=> AMP + Diphosphate + Glycyl-tRNA(Gly) (R03654, EC 6.1.1.14). Catalysed by glycyl-tRNA synthetase alpha chain: glyQ (O3O_24610); glycyl-tRNA synthetase beta chain: glyS (O3O_24605).
  L-Histidine => L-Histidyl-tRNA(His). ATP + L-Histidine + tRNA(His) <=> AMP + Diphosphate + L-Histidyl-tRNA(His) (R03655, EC 6.1.1.21). Catalysed by histidyl-tRNA synthetase: hisS (O3O_18805).
  L-Isoleucine => L-Isoleucyl-tRNA(Ile). ATP + L-Isoleucine + tRNA(Ile) <=> AMP + Diphosphate + L-Isoleucyl-tRNA(Ile) (R03656, EC 6.1.1.5). Catalysed by isoleucyl-tRNA synthetase: ileS (O3O_03965).
  L-Leucine => L-Leucyl-tRNA. ATP + L-Leucine + tRNA(Leu) <=> AMP + Diphosphate + L-Leucyl-tRNA (R03657, EC 6.1.1.4). Catalysed by leucyl-tRNA synthetase: leuS (O3O_06915).
  L-Lysine => L-Lysyl-tRNA. ATP + L-Lysine + tRNA(Lys) <=> AMP + Diphosphate + L-Lysyl-tRNA (R03658, EC 6.1.1.6). Catalysed by lysyl-tRNA synthetase, class II: lysS (O3O_20630), O3O_02135.
  L-Methionine => L-Methionyl-tRNA. ATP + L-Methionine + tRNA(Met) <=> AMP + Diphosphate + L-Methionyl-tRNA (R03659, EC 6.1.1.10). Catalysed by methionyl-tRNA synthetase: metG (O3O_16760).
  L-Methionyl-tRNA + 10-Formyltetrahydrofolate <=> Tetrahydrofolate + N-Formylmethionyl-tRNA (R03940, EC 2.1.2.9). Catalysed by methionyl-tRNA formyltransferase: fmt (O3O_23085).
  L-Phenylalanine => L-Phenylalanyl-tRNA(Phe). ATP + L-Phenylalanine + tRNA(Phe) <=> AMP + Diphosphate + L-Phenylalanyl-tRNA(Phe) (R03660, EC 6.1.1.20). Catalysed by phenylalanyl-tRNA synthetase alpha chain: pheS (O3O_14220); phenylalanyl-tRNA synthetase beta chain: pheT (O3O_14215).
  L-Proline => L-Prolyl-tRNA(Pro). ATP + L-Proline + tRNA(Pro) <=> AMP + Diphosphate + L-Prolyl-tRNA(Pro) (R03661, EC 6.1.1.15). Catalysed by prolyl-tRNA synthetase: O3O_04795.
  L-Serine => L-Seryl-tRNA(Ser). ATP + L-Serine + tRNA(Ser) <=> AMP + Diphosphate + L-Seryl-tRNA(Ser) (R03662, EC 6.1.1.11). Catalysed by seryl-tRNA synthetase: O3O_08405.
  L-Threonine => L-Threonyl-tRNA(Thr). ATP + L-Threonine + tRNA(Thr) <=> AMP + Diphosphate + L-Threonyl-tRNA(Thr) (R03663, EC 6.1.1.3). Catalysed by threonyl-tRNA synthetase: thrS (O3O_14240).
  L-Tryptophan => L-Tryptophanyl-tRNA(Trp). ATP + L-Tryptophan + tRNA(Trp) <=> AMP + Diphosphate + L-Tryptophanyl-tRNA(Trp) (R03664, EC 6.1.1.2). Catalysed by tryptophanyl-tRNA synthetase: O3O_23500.
  L-Valine => L-Valyl-tRNA(Val). ATP + L-Valine + tRNA(Val) <=> AMP + Diphosphate + L-Valyl-tRNA(Val) (R03665, EC 6.1.1.9). Catalysed by valyl-tRNA synthetase: valS (O3O_03045).
  L-Aspartate => L-Aspartyl-tRNA(Asp). tRNA(Asp) + L-Aspartate + ATP <=> L-Aspartyl-tRNA(Asp) + Diphosphate + AMP (R05577, EC 6.1.1.12). Catalysed by aspartyl-tRNA synthetase: aspS (O3O_15025).
  L-Glutamate => L-Glutamyl-tRNA(Glu). tRNA(Glu) + L-Glutamate + ATP <=> L-Glutamyl-tRNA(Glu) + Diphosphate + AMP (R05578, EC 6.1.1.17). Catalysed by glutamyl-tRNA synthetase: gltX (O3O_18260).
  L-Serine => L-Seryl-tRNA(Sec). ATP + L-Serine + tRNA(Sec) <=> AMP + Diphosphate + L-Seryl-tRNA(Sec) (R08218, EC 6.1.1.11). Catalysed by seryl-tRNA synthetase: O3O_08405.
  L-Seryl-tRNA(Sec) => L-Selenocysteinyl-tRNA(Sec). L-Seryl-tRNA(Sec) + Selenophosphoric acid <=> L-Selenocysteinyl-tRNA(Sec) + Orthophosphate (R08219, EC 2.9.1.1). Catalysed by L-seryl-tRNA(Ser) seleniumtransferase: O3O_24780.

[Other genes on the map]
  O3O_t25638: tRNA-Ala [K14218]
  O3O_t25812: tRNA-Ala [K14218]
  O3O_t25670: tRNA-Ala [K14218]
  O3O_t25770: tRNA-Ala [K14218]
  O3O_t25772: tRNA-Ala [K14218]
  O3O_t25628: tRNA-Arg [K14219]
  O3O_t25746: tRNA-Arg [K14219]
  O3O_t25786: tRNA-Arg [K14219]
  O3O_t25788: tRNA-Arg [K14219]
  O3O_t25790: tRNA-Arg [K14219]
  O3O_t25792: tRNA-Arg [K14219]
  O3O_t25768: tRNA-Arg [K14219]
  O3O_t25744: tRNA-Arg [K14219]
  O3O_t25728: tRNA-Arg [K14219]
  O3O_t25718: tRNA-Arg [K14219]
  O3O_t25738: tRNA-Arg [K14219]
  O3O_t25736: tRNA-Arg [K14219]
  O3O_t25716: tRNA-Arg [K14219]
  O3O_t25726: tRNA-Arg [K14219]
  O3O_t25680: tRNA-Arg [K14219]
  O3O_t25758: tRNA-Asn [K14220]
  O3O_t25760: tRNA-Asn [K14220]
  O3O_t25764: tRNA-Asn [K14220]
  O3O_t25762: tRNA-Asn [K14220]
  O3O_t25624: tRNA-Asp [K14221]
  O3O_t25672: tRNA-Asp [K14221]
  O3O_t25674: tRNA-Asp [K14221]
  O3O_t25752: tRNA-Cys [K14222]
  O3O_t25688: tRNA-Gln [K14223]
  O3O_t25690: tRNA-Gln [K14223]
  O3O_t25682: tRNA-Gln [K14223]
  O3O_t25684: tRNA-Gln [K14223]
  O3O_t25622: tRNA-Glu [K14224]
  O3O_t25640: tRNA-Glu [K14224]
  O3O_t25650: tRNA-Glu [K14224]
  O3O_t25782: tRNA-Glu [K14224]
  O3O_t25800: tRNA-Gly [K14225]
  O3O_t25654: tRNA-Gly [K14225]
  O3O_t25754: tRNA-Gly [K14225]
  O3O_t25658: tRNA-Gly [K14225]
  O3O_t25656: tRNA-Gly [K14225]
  O3O_t25646: tRNA-Gly [K14225]
  O3O_t25630: tRNA-His [K14226]
  O3O_t25636: tRNA-Ile [K14227]
  O3O_t25668: tRNA-Ile [K14227]
  O3O_t25814: tRNA-Ile [K14227]
  O3O_t25808: tRNA-Leu [K14228]
  O3O_t25750: tRNA-Leu [K14228]
  O3O_t25692: tRNA-Leu [K14228]
  O3O_t25632: tRNA-Leu [K14228]
  O3O_t25662: tRNA-Leu [K14228]
  O3O_t25666: tRNA-Leu [K14228]
  O3O_t25664: tRNA-Leu [K14228]
  O3O_t25720: tRNA-OTHER [K14228]
  O3O_t25660: tRNA-Leu [K14228]
  O3O_t25696: tRNA-Lys [K14229]
  O3O_t25780: tRNA-Lys [K14229]
  O3O_t25708: tRNA-Lys [K14229]
  O3O_t25706: tRNA-Lys [K14229]
  O3O_t25704: tRNA-Lys [K14229]
  O3O_t25700: tRNA-Lys [K14229]
  O3O_t25686: tRNA-Met [K14230]
  O3O_t25694: tRNA-Met [K14230]
  O3O_t25796: tRNA-Met [K14230]
  O3O_t25798: tRNA-Met [K14230]
  O3O_t25806: tRNA-Met [K14230]
  O3O_t25714: tRNA-Met [K14230]
  O3O_t25748: tRNA-Met [K14230]
  O3O_t25734: tRNA-Met [K14230]
  O3O_t25724: tRNA-Met [K14230]
  O3O_t25804: tRNA-Met [K14230]
  O3O_t25784: tRNA-Met [K14230]
  O3O_t25652: tRNA-Phe [K14231]
  O3O_t25802: tRNA-Phe [K14231]
  O3O_t25816: tRNA-Pro [K14232]
  O3O_t25766: tRNA-Pro [K14232]
  O3O_t25634: tRNA-Pro [K14232]
  O3O_t25794: tRNA-Ser [K14233]
  O3O_t25756: tRNA-Ser [K14233]
  O3O_t25710: tRNA-Ser [K14233]
  O3O_t25722: tRNA-Ser [K14233]
  O3O_t25712: tRNA-Ser [K14233]
  O3O_t25648: tRNA-Thr [K14234]
  O3O_t25642: tRNA-Thr [K14234]
  O3O_t25810: tRNA-Thr [K14234]
  O3O_t25676: tRNA-Thr [K14234]
  O3O_t25626: tRNA-Trp [K14235]
  O3O_t25730: tRNA-Tyr [K14236]
  O3O_t25732: tRNA-Tyr [K14236]
  O3O_t25644: tRNA-Tyr [K14236]
  O3O_t25742: tRNA-Val [K14237]
  O3O_t25740: tRNA-Val [K14237]
  O3O_t25698: tRNA-Val [K14237]
  O3O_t25702: tRNA-Val [K14237]
  O3O_t25776: tRNA-Val [K14237]
  O3O_t25778: tRNA-Val [K14237]
  O3O_t25774: tRNA-Val [K14237]
  O3O_t25818: tRNA-Sec [K14238]

[Compounds on the reference map, across all species]
L-Glutamate; Glycine; L-Alanine; L-Lysine; L-Aspartate; L-Arginine; L-Glutamine; L-Serine; L-Methionine; L-Tryptophan; L-Phenylalanine; L-Tyrosine; L-Cysteine; Tetrahydrofolate; L-Leucine; L-Histidine; L-Proline; L-Asparagine; L-Valine; L-Threonine; 10-Formyltetrahydrofolate; L-Isoleucine; L-Alanyl-tRNA; O-Phospho-L-serine; L-Lysyl-tRNA; L-Leucyl-tRNA; L-Arginyl-tRNA(Arg); Glutaminyl-tRNA; Glycyl-tRNA(Gly); L-Methionyl-tRNA; L-Seryl-tRNA(Ser); L-Valyl-tRNA(Val); L-Prolyl-tRNA(Pro); L-Tyrosyl-tRNA(Tyr); L-Aspartyl-tRNA(Asp); L-Glutamyl-tRNA(Glu); L-Histidyl-tRNA(His); L-Threonyl-tRNA(Thr); L-Cysteinyl-tRNA(Cys); L-Isoleucyl-tRNA(Ile); N-Formylmethionyl-tRNA; L-Asparaginyl-tRNA(Asn); L-Phenylalanyl-tRNA(Phe); L-Tryptophanyl-tRNA(Trp); L-Glutamyl-tRNA(Gln); L-Aspartyl-tRNA(Asn); L-Seryl-tRNA(Sec); L-Selenocysteinyl-tRNA(Sec); L-Pyrrolysine; O-Phosphoseryl-tRNA(Sec); O-Phosphoseryl-tRNA(Cys); L-Pyrrolysyl-tRNA(Pyl)
